pyruvate fermentation to ethanol II in an organism or community that the file does not name
Subsystem of MGYG000318321.gff (ParkinsonLab/ChickenGIT_modeling), a genome-scale metabolic model of an organism or community that the file does not name. It holds 18 reactions and 5 genes.

reaction | equation | compartment | EC | gene rule | PMID
rxn00011_c0: pyruvate:thiamin diphosphate acetaldehydetransferase (decarboxylating) | Pyruvate + H+ + TPP → CO2 + 2-Hydroxyethyl-ThPP | cytosol | 2.2.1.6, 4.1.3.18 | MGYG000318321_32_8246_6600 | -
rxn00543_c0: Ethanol:NAD+ oxidoreductase | NAD + Ethanol ⇌ H+ + NADH + Acetaldehyde | cytosol | 1.1.1.1 | MGYG000318321_12_8713_6134 | -
rxn00763_c0: Glycerol:NAD+ oxidoreductase | NAD + Glycerol ⇌ H+ + NADH + D-Glyceraldehyde | cytosol | 1.1.1.1 | MGYG000318321_12_8713_6134 or MGYG000318321_27_19321_20379 or MGYG000318321_6_69739_70824 | -
rxn01530_c0: Retinol:NAD+ oxidoreductase | NAD + Retinol ⇌ H+ + NADH + Retinal | cytosol | 1.1.1.1 | MGYG000318321_12_8713_6134 | -
rxn01710_c0: Propane-1,3-diol:NAD+ 1-oxidoreductase | H+ + NADH + Propanal ⇌ NAD + Optal | cytosol | 1.1.1.1 | MGYG000318321_12_8713_6134 or MGYG000318321_5_103247_104422 | -
rxn01902_c0: Phenylethylalcohol:NAD+ oxidoreductase | NAD + 2-phenylethanol ⇌ H+ + NADH + alpha-Tolualdehyde | cytosol | 1.1.1.1 | MGYG000318321_12_8713_6134 | -
rxn02996_c0: 4-Hydroxyphenylethanol:NAD+ oxidoreductase | NAD + Tyrosol ⇌ H+ + NADH + 4-Hydroxyphenylacetaldehyde | cytosol | 1.1.1.1 | MGYG000318321_12_8713_6134 | -
rxn03282_c0: rxn03282 | NAD + 5beta-Cholestane-3alpha,7alpha,26-triol ⇌ H+ + NADH + 3alpha,7alpha-Dihydroxy-5beta-cholestan-26-al | cytosol | 1.1.1.1 | MGYG000318321_12_8713_6134 | -
rxn03333_c0: 3,4-Dihydroxyphenylethyleneglycol:NAD+ oxidoreductase | NAD + 3,4-Dihydroxyphenylethyleneglycol ⇌ H+ + NADH + 3,4-Dihydroxymandelaldehyde | cytosol | 1.1.1.1 | MGYG000318321_12_8713_6134 | -
rxn03955_c0: 3-Methylbutanol:NAD(P) oxidoreductase | NAD + Isoamyl alcohol ⇌ H+ + NADH + 3-Methylbutanal | cytosol | 1.1.1.1 | MGYG000318321_12_8713_6134 | -
rxn04726_c0: 1-hydroxymethylnaphthalene:NAD+ oxidoreductase | NAD + 1-Naphthalenemethanol ⇌ H+ + NADH + 1-Naphthaldehyde | cytosol | 1.1.1.1 | MGYG000318321_12_8713_6134 | -
rxn04736_c0: (2-naphthyl)methanol:NAD+ oxidoreductase | NAD + (2-Naphthyl)methanol ⇌ H+ + NADH + 2-Naphthaldehyde | cytosol | 1.1.1.1 | MGYG000318321_12_8713_6134 | -
rxn04908_c0: Trichloroethanol:NAD+ oxidoreductase | H+ + NADH + Chloral hydrate → H2O + NAD + Trichloroethanol | cytosol | 1.1.1.1 | MGYG000318321_12_8713_6134 | -
rxn11809_c0: alcophosphamide:NAD+ oxidoreductase | H+ + NADH + Aldophosphamide ⇌ NAD + Alcophosphamide | cytosol | 1.1.1.1 | MGYG000318321_12_8713_6134 | -
rxn11834_c0: 2-phenyl-1,3-propanediol monocarbamate:NAD+ oxidoreductase | NAD + 2-Phenyl-1,3-propanediol monocarbamate ⇌ H+ + NADH + 3-Carbamoyl-2-phenylpropionaldehyde | cytosol | 1.1.1.1 | MGYG000318321_12_8713_6134 | -
rxn11838_c0: 4-hydroxy-5-phenyltetrahydro-1,3-oxazin-2-one:NAD+ oxidoreductase | NAD + 4-Hydroxy-5-phenyltetrahydro-1,3-oxazin-2-one ⇌ H+ + NADH + 5-Phenyl-1,3-oxazinane-2,4-dione | cytosol | 1.1.1.1 | MGYG000318321_12_8713_6134 | -
rxn14054_c0: trans-3-Chloro-2-propene-1-ol:NAD+ oxidoreductase | NAD + trans-3-Chloro-2-propene-1-ol ⇌ H+ + NADH + 3-Chloroallyl aldehyde | cytosol | 1.1.1.1 | MGYG000318321_12_8713_6134 | -
rxn14089_c0: cis-3-Chloro-2-propene-1-ol:NAD+ oxidoreductase | NAD + cis-3-Chloro-2-propene-1-ol ⇌ H+ + NADH + cis-3-Chloroallyl aldehyde | cytosol | 1.1.1.1 | MGYG000318321_12_8713_6134 | -

Genes: MGYG000318321_32_8246_6600, MGYG000318321_12_8713_6134, MGYG000318321_27_19321_20379, MGYG000318321_6_69739_70824, MGYG000318321_5_103247_104422